One subsystem of AGORA2 Escherichia coli KTE155, a genome-scale metabolic model of Escherichia coli KTE155, version 2.01: 5 reactions and 5 genes.

1. salicylate,NADH:oxygen oxidoreductase, EC 1.14.13.1
   4-Hydroxymethylsalicylate + 2 H+ + NADH + O2 -> 4-Hydroxymethylcatechol + CO2 + H2O + NAD+  (cytosol)
   Genes: WP_000170151.1

2. salicylate,NADH:oxygen oxidoreductase, EC 1.14.13.1
   2 H+ + m-Cresotic acid + NADH + O2 -> 4-Methylcatechol + CO2 + H2O + NAD+  (cytosol)
   Genes: WP_000170151.1

3. Spore photoproduct lyase (EC 4.1.99.-)
   2-Methylnaphthalene + Fumarate -> Naphthyl-2-methyl-succinic acid  (cytosol)
   Genes: WP_001076997.1

4. Acetyl-CoA:acetoacetyl-CoA transferase, alpha subunit (EC 2.8.3.8), EC 2.8.3.-
   Naphthyl-2-methyl-succinic acid + Succinyl-CoA <-> Naphthyl-2-methyl-succinyl-CoA + Succinate  (cytosol)
   Genes: (A319_RS11565 or A319_RS08785) and (A319_RS11565 or A319_RS08790)

5. salicylate,NADH:oxygen oxidoreductase, EC 1.14.13.1
   3-Methylsalicylate + 2 H+ + NADH + O2 -> 3-Methylcatechol + CO2 + H2O + NAD+  (cytosol)
   Genes: WP_000170151.1

Subsystem: Naphthalene degradation